Glycolysis / Gluconeogenesis in Olsenella uli DSM 7084
Subsystem of EMBL GEMs Olsenella uli DSM 7084, a genome-scale metabolic model of Olsenella uli DSM 7084. It holds 21 reactions and 32 genes.
The model file names no subsystems; reactions are grouped by the subsystem or pathway that their identifiers have in BiGG, VMH, KEGG or MetaCyc, so a group may be only a fragment of its pathway.

1. Alcohol dehydrogenase (ethanol, NADP) (ALCD2y), EC 1.1.1.1, 1.1.1.184, 1.1.1.2
   Ethanol + NADP+ <=> Acetaldehyde + H+ + NADPH  (cytosol)
   Genes: OLSU_RS01475 [WP_013251171_1]

2. Enolase (ENO), EC 4.2.1.11
   D-Glycerate 2-phosphate <=> H2O + Phosphoenolpyruvate  (cytosol)
   Genes: eno [WP_013251237_1]

3. Pyruvate kinase (PYK), EC 2.7.1.40
   ADP + H+ + Phosphoenolpyruvate => ATP + Pyruvate  (cytosol)
   Genes: pyk [WP_013251416_1]

4. L-lactate dehydrogenase (LDH_L), EC 1.1.1.27
   L-Lactate + NAD+ <=> H+ + NADH + Pyruvate  (cytosol)
   Genes: OLSU_RS00240 [WP_013250929_1]

5. PEPCK re (PEPCK_re), EC 4.1.1.32
   GTP + Oxaloacetate => CO2 + GDP + Phosphoenolpyruvate  (cytosol)
   Genes: pckA [WP_013251689_1]

6. Phosphoglycerate mutase (PGM), EC 5.4.2.12
   D-Glycerate 2-phosphate <=> 3-Phospho-D-glycerate  (cytosol)
   Genes: gpmA [WP_013251124_1] or OLSU_RS02025 [WP_013251284_1] or OLSU_RS04580 [WP_013251778_1] or OLSU_RS07320 [WP_013252317_1]

7. Phosphoglycerate kinase (PGK), EC 2.7.2.3
   3-Phospho-D-glycerate + ATP <=> 3-Phospho-D-glyceroyl phosphate + ADP  (cytosol)
   Genes: OLSU_RS06360 [WP_013252127_1]

8. Glyceraldehyde-3-phosphate dehydrogenase (GAPD), EC 1.2.1.59
   Glyceraldehyde 3-phosphate + NAD+ + Phosphate <=> 3-Phospho-D-glyceroyl phosphate + H+ + NADH  (cytosol)
   Genes: gap [WP_013252128_1]

9. Fructose 6-phosphate aldolase (F6PA), EC 4.1.2
   D-Fructose 6-phosphate <=> Dihydroxyacetone + Glyceraldehyde 3-phosphate  (cytosol)
   Genes: OLSU_RS00285 [WP_013250938_1]

10. Fructose-bisphosphate aldolase (FBA), EC 4.1.2.13
   D-Fructose 1,6-bisphosphate <=> Dihydroxyacetone phosphate + Glyceraldehyde 3-phosphate  (cytosol)
   Genes: OLSU_RS00345 [WP_013250949_1] or OLSU_RS00585 [WP_013250996_1] or fba [WP_013251548_1]

11. Triose-phosphate isomerase (TPI), EC 5.3.1.1
   Dihydroxyacetone phosphate <=> Glyceraldehyde 3-phosphate  (cytosol)
   Genes: OLSU_RS00555 [WP_013250990_1] or tpiA [WP_013252126_1] or OLSU_RS06360 [WP_013252127_1]

12. Fructose-bisphosphatase (FBP), EC 3.1.3.11
   D-Fructose 1,6-bisphosphate + H2O => D-Fructose 6-phosphate + Phosphate  (cytosol)
   Genes: OLSU_RS05225 [WP_013251904_1]

13. Phosphofructokinase (PFK), EC 2.7.1.11
   ATP + D-Fructose 6-phosphate => ADP + D-Fructose 1,6-bisphosphate + H+  (cytosol)
   Genes: OLSU_RS02435 [WP_013251360_1] or OLSU_RS05910 [WP_013252040_1]

14. Glucose-6-phosphate isomerase (PGI), EC 5.3.1.9
   D-Glucose 6-phosphate <=> D-Fructose 6-phosphate  (cytosol)
   Genes: OLSU_RS07085 [WP_013252272_1] or pgi [WP_013252572_1]

15. Glucose-6-phosphate phosphatase (G6PP), EC 3.1.3.9
   D-Glucose 6-phosphate + H2O => D-Glucose + Phosphate  (cytosol)
   Genes: OLSU_RS03155 [WP_013251507_1]

16. Hexokinase (D-glucose:ATP) (HEX1), EC 2.7.1.2
   ATP + D-Glucose => ADP + D-Glucose 6-phosphate + H+  (cytosol)
   Genes: OLSU_RS02635 [WP_013251400_1] or OLSU_RS06420 [WP_013252139_1]

17. 1,4-alpha-glucan branching enzyme (glycogen -> bglycogen) (GLBRAN2), EC 2.4.1.18
   Glycogen => Branching glycogen  (cytosol)
   Genes: glgB [WP_013252549_1]

18. Glycogen phosphorylase (GLCP2), EC 2.4.1.1
   Branching glycogen + Phosphate => D-Glucose 1-phosphate  (cytosol)
   Genes: OLSU_RS02420 [WP_013251357_1]

19. Glucose-1-phosphate adenylyltransferase (GLGC), EC 2.7.7.27
   ATP + D-Glucose 1-phosphate + H+ => ADPglucose + Diphosphate  (cytosol)
   Genes: OLSU_RS00730 [WP_013251026_1] or glgD [WP_013252546_1] or OLSU_RS08545 [WP_013252547_1]

20. Glycogen synthase (ADPGlc) (GLCS1), EC 2.4.1.21
   ADPglucose => ADP + Glycogen + H+  (cytosol)
   Genes: glgA [WP_013252545_1]

21. Glycogen phosphorylase (GLCP)
   Glycogen + Phosphate => D-Glucose 1-phosphate  (cytosol)
   Genes: OLSU_RS02420 [WP_013251357_1] or OLSU_RS08550 [WP_013252548_1] or glgB [WP_013252549_1]